Urea cycle in Streptococcus salivarius JIM8777
Subsystem of AGORA 1.03 Streptococcus salivarius JIM8777, a genome-scale metabolic model of Streptococcus salivarius JIM8777. It holds 6 reactions and 4 genes.

reaction | equation | compartment | EC | gene rule | PMID
ACGS: N-acetylglutamate synthase | Acetyl-CoA + L-glutamate(1-) => N-acetyl-L-glutamate(2-) + CoA + H+ | cytosol | 2.3.1.1 | 347253.5.peg.381 | -
AGPR: N-acetyl-g-glutamyl-phosphate reductase | 2-acetamido-5-oxopentanoate + NADP+ + phosphate <=> N-acetyl-L-gamma-glutamyl phosphate(3-) + H+ + NADPH | cytosol | 1.2.1.38 | 347253.5.peg.380 | -
G5SADs: L-Glutamate 5-Semialdehyde Dehydratase (Spontaneous) | L-Glutamate 5-semialdehyde => 1-Pyrroline-5-carboxylate + H2O + H+ | cytosol | - | unknown gene | -
OCBT: ornithine carbamoyltransferase | Carbamoyl phosphate + Ornithine <=> L-citrulline + H+ + phosphate | cytosol | 2.1.3.3 | g.26457.CDS.567 | -
ORNDC: Ornithine Decarboxylase | H+ + Ornithine => CO2 + Putrescine | cytosol | 4.1.1.17 | g.26457.CDS.526 | -
SPMS: Spermidine Synthase | S-Adenosylmethioninamine + Putrescine => 5-Methylthioadenosine + H+ + Spermidine | cytosol | 2.5.1.16 | - | -

Genes: 347253.5.peg.381, 347253.5.peg.380, g.26457.CDS.567, g.26457.CDS.526